Cardiolipin Biosynthesis CL(20:5(5Z,8Z,11Z,14Z,17Z)/16:0/22:5(7Z,10Z,13Z,16Z,19Z)/20:4(5Z,8Z,11Z,14Z)) (SMP0682303)

Organism: Rattus norvegicus
Category: Metabolite Pathway / Metabolic

Summary
Cardiolipin (CL) is an important component of the inner mitochondrial membrane where it constitutes about 20% of the total lipid composition. It is essential for the optimal function of numerous enzymes that are involved in mitochondrial energy metabolism (Wikipedia). Cardiolipin biosynthesis occurs mainly in the mitochondria, but there also exists an alternative synthesis route for CDP-diacylglycerol that takes place in the endoplasmic reticulum. This second route may supplement this pathway. All membrane-localized enzymes are coloured dark green in the image. First, dihydroxyacetone phosphate (or glycerone phosphate) from glycolysis is used by the cytosolic enzyme glycerol-3-phosphate dehydrogenase [NAD(+)] to synthesize sn-glycerol 3-phosphate. Second, the mitochondrial outer membrane enzyme glycerol-3-phosphate acyltransferase esterifies an acyl-group to the sn-1 position of sn-glycerol 3-phosphate to form 1-acyl-sn-glycerol 3-phosphate (lysophosphatidic acid or LPA). Third, the enzyme 1-acyl-sn-glycerol-3-phosphate acyltransferase converts LPA into phosphatidic acid (PA or 1,2-diacyl-sn-glycerol 3-phosphate) by esterifying an acyl-group to the sn-2 position of the glycerol backbone. PA is then transferred to the inner mitochondrial membrane to continue cardiolipin synthesis. Fourth, magnesium-dependent phosphatidate cytidylyltransferase catalyzes the conversion of PA into CDP-diacylglycerol. Fifth, CDP-diacylglycerol--glycerol-3-phosphate 3-phosphatidyltransferase synthesizes phosphatidylglycerophosphate (PGP). Sixth, phosphatidylglycerophosphatase and protein-tyrosine phosphatase dephosphorylates PGP to form phosphatidylglycerol (PG). Last, cardiolipin synthase catalyzes the synthesis of cardiolipin by transferring a phosphatidyl group from a second CDP-diacylglycerol to PG. It requires a divalent metal cation cofactor.

References
PMID 15057822, PMID 22673903, PMID 15489334, PMID 15632090